Glucosinolate biosynthesis, tryptophan => glucobrassicin in an organism or community that the file does not name
Subsystem of kegg_model (ArnaudBelcour/kegg2bipartitegraph), a genome-scale metabolic model of an organism or community that the file does not name. It holds 5 reactions and 6 genes.

1. L-tryptophan,[reduced NADPH---hemoprotein reductase]:oxygen oxidoreductase (N-hydroxylating)
   L-Tryptophan + 2 [Reduced NADPH---hemoprotein reductase] + 2 Oxygen => Indole-3-acetaldehyde oxime + 2 [Oxidized NADPH---hemoprotein reductase] + CO2 + 3 H2O  (cytosol)
   Genes: K11812 or K11813

2. indole-3-acetaldehyde-oxime,NADPH:oxidoreductase
   Indole-3-acetaldehyde oxime + L-Cysteine + NADPH + Oxygen + H+ => S-(Indolylmethylthiohydroximoyl)-L-cysteine + NADP+ + 2 H2O  (cytosol)
   Genes: K11818

3. rxn12019
   S-(Indolylmethylthiohydroximoyl)-L-cysteine + H2O => Indolylmethylthiohydroximate + Pyruvate + Ammonia  (cytosol)
   Genes: K11819

4. UDP-glucose:N-hydroxy-2-phenylethanethioamide S-beta-D-glucosyltransferase
   Indolylmethylthiohydroximate + UDP-glucose => Indolylmethyl-desulfoglucosinolate + UDP  (cytosol)
   Genes: K11820

5. 3'-phosphoadenylyl-sulfate:indolylmethyl-desulfoglucosinolate sulfotransferase
   Indolylmethyl-desulfoglucosinolate + 3'-Phosphoadenylyl sulfate => Glucobrassicin + Adenosine 3',5'-bisphosphate  (cytosol)
   Genes: K11821

Genes: K11812, K11813, K11819, K11818, K11821, K11820